SRR9220443.asm1 (Gibbons-Lab/2021_microbiome_course_data): Transport, extracellular
Organism: an organism or community that the file does not name
45 reactions and 28 genes.
The model file names no subsystems; reactions are grouped by the subsystem or pathway that their identifiers have in BiGG, VMH, KEGG or MetaCyc, so a group may be only a fragment of its pathway.

reaction | equation | compartment | EC | gene rule | PMID
Assumed Passive Diffusion into Extracellular Space | (R)-Propane-1,2-diol [cytosol] <-> (R)-Propane-1,2-diol [extracellular space] | several | - | - | -
L arabinitol transport via passive diffusion | L Arabinitol [extracellular space] <-> L Arabinitol [cytosol] | several | - | - | -
4 aminobutyrate reversible transport in via proton symport | 4-Aminobutanoate [extracellular space] + H+ [extracellular space] -> 4-Aminobutanoate [cytosol] + H+ [cytosol] | several | - | k141_0_89 | -
Acetaldehyde reversible transport | Acetaldehyde [extracellular space] <-> Acetaldehyde [cytosol] | several | - | none (spontaneous) | -
N-acetyl-D-mannosamine transport via PTS | N-Acetyl-D-mannosamine [extracellular space] + Phosphoenolpyruvate [cytosol] -> N-Acetyl-D-mannosamine 6-phosphate [cytosol] + Pyruvate [cytosol] | several | - | k141_24_328 | -
N-acetylneuraminate proton symport | N-Acetylneuraminate [extracellular space] + H+ [extracellular space] -> N-Acetylneuraminate [cytosol] + H+ [cytosol] | several | - | k141_6_8 | -
2 oxoglutarate reversible transport via symport | 2-Oxoglutarate [extracellular space] + H+ [extracellular space] -> 2-Oxoglutarate [cytosol] + H+ [cytosol] | several | - | k141_20_121 or k141_24_173 | -
L alanine reversible transport via proton symport | L-Alanine [extracellular space] + H+ [extracellular space] -> L-Alanine [cytosol] + H+ [cytosol] | several | - | k141_24_425 | -
Alanine-Sodium symporter | L-Alanine [extracellular space] + Sodium [extracellular space] -> L-Alanine [cytosol] + Sodium [cytosol] | several | - | k141_20_22 or k141_24_425 | -
L arganine reversible transport via proton symport | L-Arginine [extracellular space] + H+ [extracellular space] -> L-Arginine [cytosol] + H+ [cytosol] | several | - | k141_0_89 or k141_20_22 | -
ARGtiDF | L-Arginine [extracellular space] <-> L-Arginine [cytosol] | several | - | k141_20_22 or k141_24_198 | -
Benzoate transport (diffusion) | Benzoate [extracellular space] <-> Benzoate [cytosol] | several | - | none (spontaneous) | -
CO2 transporter via diffusion | CO2 [extracellular space] <-> CO2 [cytosol] | several | - | none (spontaneous) | -
Deoxyribose transport via ABC system | ATP [cytosol] + Deoxyribose [extracellular space] + H2O [cytosol] -> ADP [cytosol] + Deoxyribose [cytosol] + H+ [cytosol] + Phosphate [cytosol] | several | - | k141_20_138 and k141_20_139 and k141_20_141 | -
Ethanolamine transport via diffusion  extracellular | Ethanolamine [extracellular space] <-> Ethanolamine [cytosol] | several | - | - | -
Iron  II  transport | Fe2+ [extracellular space] -> Fe2+ [cytosol] | several | - | k141_17_19 or k141_20_170 | -
Fructose transport via PEP:Pyr PTS (f6p generating) | D-Fructose [extracellular space] + Phosphoenolpyruvate [cytosol] -> D-Fructose 6-phosphate [cytosol] + Pyruvate [cytosol] | several | - | k141_24_332 | -
Glycoaldehydye reversible transport | Glycolaldehyde [extracellular space] <-> Glycolaldehyde [cytosol] | several | - | - | -
Glyceraldehyde facilitated diffusion | D-Glyceraldehyde [extracellular space] <-> D-Glyceraldehyde [cytosol] | several | - | k141_0_37 | -
Glycolate transport via diffusion | Glycolate [extracellular space] <-> Glycolate [cytosol] | several | - | - | -
Glycerol transport via channel | Glycerol [cytosol] <-> Glycerol [extracellular space] | several | - | k141_0_37 | -
Glycine reversible transport via proton symport | Glycine [extracellular space] + H+ [extracellular space] -> Glycine [cytosol] + H+ [cytosol] | several | - | k141_19_3 or k141_24_425 | -
Guanine reversible transport via proton symport | Guanine [extracellular space] + H+ [extracellular space] -> Guanine [cytosol] + H+ [cytosol] | several | - | k141_24_212 | -
H2O transport via diffusion | H2O [extracellular space] <-> H2O [cytosol] | several | - | k141_0_37 (can also be spontaneous) | -
Hypoxanthine reversible transport via proton symport | H+ [extracellular space] + Hypoxanthine [extracellular space] -> H+ [cytosol] + Hypoxanthine [cytosol] | several | - | k141_24_212 | -
Potassium reversible transport  via proton symport | H+ [extracellular space] + Potassium [extracellular space] -> H+ [cytosol] + Potassium [cytosol] | several | - | k141_17_152 or k141_17_153 | -
L lysine reversible transport via proton symport | H+ [extracellular space] + L-Lysine [extracellular space] -> H+ [cytosol] + L-Lysine [cytosol] | several | - | k141_0_89 | -
LYStiDF | L-Lysine [extracellular space] <-> L-Lysine [cytosol] | several | - | k141_0_89 or k141_20_22 or k141_24_198 | -
Maltotetraose transport via ABC system | ATP [cytosol] + H2O [cytosol] + Maltotetraose [extracellular space] -> ADP [cytosol] + H+ [cytosol] + Maltotetraose [cytosol] + Phosphate [cytosol] | several | 3.6.3 | k141_18_27 and k141_18_28 | -
Maltose transport in via proton symport | H+ [extracellular space] + Maltose [extracellular space] -> H+ [cytosol] + Maltose [cytosol] | several | - | k141_6_8 | -
D mannose transport in via proton symport | H+ [extracellular space] + D-Mannose [extracellular space] -> H+ [cytosol] + D-Mannose [cytosol] | several | - | k141_6_8 | -
Sodium proton antiporter  HNA is 11 | H+ [extracellular space] + Sodium [cytosol] -> H+ [cytosol] + Sodium [extracellular space] | several | - | k141_13_12 or k141_19_1 or k141_20_147 | -
Nicotinamide acid uptake | Nicotinamide [extracellular space] <-> Nicotinamide [cytosol] | several | - | - | -
Ammonia reversible transport | Ammonium [extracellular space] <-> Ammonium [cytosol] | several | - | k141_24_396 | -
Octadecenoate  n C181  transport in via uniport | Octadecenoate (n-C18:1) [extracellular space] <-> Octadecenoate (n-C18:1) [cytosol] | several | - | - | -
Ornithine transport via diffusion | Ornithine [extracellular space] <-> Ornithine [cytosol] | several | - | k141_20_22 or k141_24_198 | -
Orntithine reversible transport in via proton symport | H+ [extracellular space] + Ornithine [extracellular space] -> H+ [cytosol] + Ornithine [cytosol] | several | - | k141_0_89 | -
Heme transport | Protoheme [extracellular space] <-> Protoheme [cytosol] | several | - | - | -
L proline reversible transport via proton symport | H+ [extracellular space] + L-Proline [extracellular space] -> H+ [cytosol] + L-Proline [cytosol] | several | - | k141_19_3 or k141_19_58 or k141_20_121 | -
Na+/Proline-L symporter | Sodium [extracellular space] + L-Proline [extracellular space] -> Sodium [cytosol] + L-Proline [cytosol] | several | - | k141_19_58 | -
Pyruvate transport in via proton symport | H+ [extracellular space] + Pyruvate [extracellular space] -> H+ [cytosol] + Pyruvate [cytosol] | several | - | k141_16_45 | -
Spermidine transport in via proton antiport | H+ [extracellular space] + Spermidine [cytosol] -> H+ [cytosol] + Spermidine [extracellular space] | several | - | - | -
Sucrose transport in via proton symport | H+ [extracellular space] + Sucrose [extracellular space] -> H+ [cytosol] + Sucrose [cytosol] | several | - | k141_6_8 | -
Uracil transport via facilated diffusion | Uracil [extracellular space] <-> Uracil [cytosol] | several | - | k141_20_180 | -
Urea transport via facilitate diffusion | Urea [extracellular space] <-> Urea [cytosol] | several | - | k141_0_37 | -